Pool reactions in Homo sapiens
Subsystem of blankName (saracardoso/Metabolic_Models), a genome-scale metabolic model of Homo sapiens. It holds 25 reactions and 19 genes.

1. MAR00010, EC 3.1.1.23
   1-acylglycerol-VLDL pool + H2O -> glycerol + fatty acid-VLDL pool  (cytosol)
   Genes: MGLL or ABHD12 or ABHD6 Closed in the default model.

2. MAR00011
   0.5 fatty acid-chylomicron pool + 0.5 fatty acid-VLDL pool -> fatty acid-uptake pool  (extracellular) Closed in the default model.

3. MAR00012
   fatty acid-uptake pool -> 0.0001 (10Z)-heptadecenoic acid + 0.0001 (11Z,14Z)-eicosadienoic acid + 0.0001 (11Z,14Z,17Z)-eicosatrienoic acid + 0.0001 (13Z)-eicosenoic acid + 0.0001 (13Z)-octadecenoic acid + 0.0001 (13Z,16Z)-docosadienoic acid + 0.0001 (4Z,7Z,10Z,13Z,16Z)-DPA + 0.0001 (6Z,9Z)-octadecadienoic acid + 0.0001 (6Z,9Z,12Z,15Z,18Z)-TPA + 0.0001 (6Z,9Z,12Z,15Z,18Z,21Z)-THA + 0.0001 (7Z)-octadecenoic acid + 0.0001 (7Z)-tetradecenoic acid + 0.0001 (9E)-tetradecenoic acid + 0.0001 (9Z,12Z,15Z,18Z)-TTA + 0.0001 (9Z,12Z,15Z,18Z,21Z)-TPA + 0.0001 10,13,16,19-docosatetraenoic acid + 0.0001 10,13,16-docosatriynoic acid + 0.0001 12,15,18,21-tetracosatetraenoic acid + 0.0001 13,16,19-docosatrienoic acid + 0.0001 7-palmitoleic acid + 0.0001 8,11-eicosadienoic acid + 0.0001 9-eicosenoic acid + 0.0001 9-heptadecylenic acid + 0.0001 adrenic acid + 0.0082 arachidonate + 0.0001 behenic acid + 0.0001 cerotic acid + 0.0001 cis-cetoleic acid + 0.0001 cis-erucic acid + 0.0001 cis-gondoic acid + 0.0001 cis-vaccenic acid + 0.0041 DHA + 0.002 dihomo-gamma-linolenate + 0.0001 DPA + 0.0001 eicosanoate + 0.0001 elaidate + 0.001 EPA + 0.0001 gamma-linolenate + 0.0001 henicosanoic acid + 0.0001 lauric acid + 0.0001 lignocerate + 0.1535 linoleate + 0.0092 linolenate + 0.0001 margaric acid + 0.0001 mead acid + 0.0338 myristic acid + 0.0001 nervonic acid + 0.0001 nonadecylic acid + 0.3837 oleate + 0.0001 omega-3-arachidonic acid + 0.3015 palmitate + 0.0522 palmitolate + 0.0001 pentadecylic acid + 0.0001 physeteric acid + 0.046 stearate + 0.0001 stearidonic acid + 0.0001 tricosanoic acid + 0.0001 tridecylic acid + 0.0001 ximenic acid  (extracellular) Closed in the default model.

4. MAR00013, EC 3.1.1.34
   HDL -> 20 cholesterol + 160 cholesterol-ester pool + HDL remnant  (extracellular)
   Genes: LPL Closed in the default model.

5. MAR00014, EC 3.1.1.34
   LDL -> 680 cholesterol + 1515 cholesterol-ester pool + LDL remnant  (extracellular)
   Genes: LPL Closed in the default model.

6. MAR00477
   2 bile-PC pool + PC-LD pool + PE-LD pool -> phospholipids extracellular pool  (extracellular) Closed in the default model.

7. MAR01185
   4(R)-hydroxy-dodec-(6Z)-enoate + CoA -> (2E)-dodecenoyl-CoA + H+ + O2  (mitochondria)

8. MAR01227
   4(S)-hydroxy-dodec-(6Z)-enoate + CoA -> (2E)-dodecenoyl-CoA + H+ + O2  (mitochondria)

9. MAR05233
   HDL remnant -> 2 apoA1 + 30 H+ + 90 PC-LD pool + 25 PE-LD pool + 30 PS-LD pool + 75 SM pool  (lysosome) Closed in the default model.

10. MAR05234
   2 apoA1 + 20 cholesterol + 160 cholesterol-ester pool + 30 H+ + 90 PC-LD pool + 25 PE-LD pool + 30 PS-LD pool + 75 SM pool -> HDL  (endoplasmic reticulum)

11. MAR05238
   LDL remnant -> 25 2-lysolecithin pool + apoB100 + 110 CDP-diacylglycerol-LD-PI pool + 220 H+ + 425 PC-LD pool + 30 PE-LD pool + 160 SM pool  (lysosome)

12. MAR05239
   25 2-lysolecithin pool + apoB100 + 110 CDP-diacylglycerol-LD-PI pool + 680 cholesterol + 1515 cholesterol-ester pool + 220 H+ + 425 PC-LD pool + 30 PE-LD pool + 160 SM pool -> LDL  (endoplasmic reticulum) Closed in the default model.

13. MAR05243
   VLDL remnant -> 165 2-lysolecithin pool + apoB100 + 7 apoE + 500 cholesterol + 1645 cholesterol-ester pool + H+ + 2165 PC-LD pool + 185 PE-LD pool + PI pool + 755 SM pool  (lysosome)

14. cholesterol-ester pool formation and breakdown (MAR10037)
   cholesterol-ester pool -> 0.0004 cholesterol-ester-10,13,16,19-docosa + 0.0004 cholesterol-ester-10,13,16-docosa + 0.0004 cholesterol-ester-10-hepta + 0.0004 cholesterol-ester-11,14,17-eico + 0.0004 cholesterol-ester-11,14-eicosa + 0.0004 cholesterol-ester-11-docose + 0.0004 cholesterol-ester-11-eico + 0.0004 cholesterol-ester-12,15,18,21-tetracosa + 0.0004 cholesterol-ester-13,16,19-doco + 0.0004 cholesterol-ester-13,16-docosa + 0.0004 cholesterol-ester-13-docose + 0.0004 cholesterol-ester-13-eicose + 0.0004 cholesterol-ester-13-octade + 0.0004 cholesterol-ester-15-tetra + 0.0278 cholesterol-ester-4,7,10,13,16,19-doco + 0.0038 cholesterol-ester-4,7,10,13,16-docosa + 0.0116 cholesterol-ester-5,8,11,14,17-eico + 0.0004 cholesterol-ester-5,8,11-eico + 0.0004 cholesterol-ester-5-tetra + 0.0004 cholesterol-ester-6,9,12,15,18,21-tetra + 0.0004 cholesterol-ester-6,9,12,15,18-tetraco + 0.0025 cholesterol-ester-6,9,12,15-octa + 0.0004 cholesterol-ester-6,9-octa + 0.0059 cholesterol-ester-7,10,13,16,19-docosa + 0.0014 cholesterol-ester-7,10,13,16-docosa + 0.0004 cholesterol-ester-7-hexa + 0.0004 cholesterol-ester-7-octade + 0.0004 cholesterol-ester-7-tetrade + 0.0115 cholesterol-ester-8,11,14,17-eico + 0.0004 cholesterol-ester-8,11-eico + 0.0004 cholesterol-ester-9,12,15,18,21-tetra + 0.0004 cholesterol-ester-9,12,15,18-tetraco + 0.0004 cholesterol-ester-9-eicose + 0.0004 cholesterol-ester-9-heptade + 0.0004 cholesterol-ester-9-octa + 0.0004 cholesterol-ester-9-tetrade + 0.1083 cholesterol-ester-arach + 0.025 cholesterol-ester-cis-vac + 0.0215 cholesterol-ester-dihomo-gamma + 0.0004 cholesterol-ester-docosa + 0.0004 cholesterol-ester-eico + 0.0029 cholesterol-ester-gamma-lin + 0.0004 cholesterol-ester-heneico + 0.0004 cholesterol-ester-hepta + 0.0004 cholesterol-ester-hexacosa + 0.0004 cholesterol-ester-hexecose + 0.0004 cholesterol-ester-laur + 0.1915 cholesterol-ester-lin + 0.0084 cholesterol-ester-linolen + 0.0133 cholesterol-ester-myrist + 0.0004 cholesterol-ester-nanode + 0.1545 cholesterol-ester-ol + 0.222 cholesterol-ester-palm + 0.0219 cholesterol-ester-palmn + 0.0004 cholesterol-ester-penta + 0.1498 cholesterol-ester-stea + 0.0004 cholesterol-ester-tetraco + 0.0004 cholesterol-ester-trico + 0.0004 cholesterol-ester-tridec  (lysosome) Closed in the default model.

15. MAR05244
   165 2-lysolecithin pool + apoB100 + 7 apoE + 500 cholesterol + 1645 cholesterol-ester pool + H+ + 2165 PC-LD pool + 185 PE-LD pool + PI pool + 755 SM pool + 10385 TAG-VLDL pool -> VLDL  (endoplasmic reticulum) Closed in the default model.

16. MAR05247
   chylomicron remnant -> 2-lysolecithin pool + apoB48 + apoE + 2 cholesterol + 3 cholesterol-ester pool + 2 H+ + PC-LD pool + PE-LD pool + PI pool + PS-LD pool + SM pool + 90 TAG-chylomicron pool  (lysosome)

17. MAR09022
   TAG-extraction -> 0.5 TAG-chylomicron pool + 0.5 TAG-VLDL pool  (extracellular)

18. 1-acylglycerol-3-phosphate pool formation and breakdown (MAR10035)
   1-acylglycerol-3P pool <-> 0.0004 1-acylglycerol-3P-10,13,16,19-doco + 0.0004 1-acylglycerol-3P-10,13,16-docosa + 0.0004 1-acylglycerol-3P-10-heptade + 0.0004 1-acylglycerol-3P-11,14,17-eico + 0.0004 1-acylglycerol-3P-11,14-eicosa + 0.0004 1-acylglycerol-3P-11-docose + 0.0004 1-acylglycerol-3P-11-eico + 0.0004 1-acylglycerol-3P-12,15,18,21-tetra + 0.0004 1-acylglycerol-3P-13,16,19-doco + 0.0004 1-acylglycerol-3P-13,16-docosa + 0.0004 1-acylglycerol-3P-13-docose + 0.0004 1-acylglycerol-3P-13-eicose + 0.0004 1-acylglycerol-3P-13-octade + 0.0004 1-acylglycerol-3P-15-tetra + 0.0278 1-acylglycerol-3P-4,7,10,13,16,19-doco + 0.0038 1-acylglycerol-3P-4,7,10,13,16-docosa + 0.0116 1-acylglycerol-3P-5,8,11,14,17-eico + 0.0004 1-acylglycerol-3P-5,8,11-eico + 0.0004 1-acylglycerol-3P-5-tetrade + 0.0004 1-acylglycerol-3P-6,9,12,15,18,21-tetra + 0.0004 1-acylglycerol-3P-6,9,12,15,18-tetraco + 0.0025 1-acylglycerol-3P-6,9,12,15-octa + 0.0004 1-acylglycerol-3P-6,9-octa + 0.0059 1-acylglycerol-3P-7,10,13,16,19-docosa + 0.0014 1-acylglycerol-3P-7,10,13,16-docosa + 0.0004 1-acylglycerol-3P-7-hexade + 0.0004 1-acylglycerol-3P-7-octade + 0.0004 1-acylglycerol-3P-7-tetrade + 0.0115 1-acylglycerol-3P-8,11,14,17-eico + 0.0004 1-acylglycerol-3P-8,11-eico + 0.0004 1-acylglycerol-3P-9,12,15,18,21-tetra + 0.0004 1-acylglycerol-3P-9,12,15,18-tetraco + 0.0004 1-acylglycerol-3P-9-eicose + 0.0004 1-acylglycerol-3P-9-heptade + 0.0004 1-acylglycerol-3P-9-octade + 0.0004 1-acylglycerol-3P-9-tetrade + 0.1083 1-acylglycerol-3P-arach + 0.025 1-acylglycerol-3P-cis-vac + 0.0215 1-acylglycerol-3P-dihomo-gamma + 0.0004 1-acylglycerol-3P-docosa + 0.0004 1-acylglycerol-3P-eico + 0.0029 1-acylglycerol-3P-gamma-lin + 0.0004 1-acylglycerol-3P-heneico + 0.0004 1-acylglycerol-3P-heptade + 0.0004 1-acylglycerol-3P-hexacosa + 0.0004 1-acylglycerol-3P-hexecose + 0.0004 1-acylglycerol-3P-laur + 0.1915 1-acylglycerol-3P-lin + 0.0084 1-acylglycerol-3P-linolen + 0.0133 1-acylglycerol-3P-myrist + 0.0004 1-acylglycerol-3P-nanode + 0.1545 1-acylglycerol-3P-ol + 0.222 1-acylglycerol-3P-palm + 0.0219 1-acylglycerol-3P-palmn + 0.0004 1-acylglycerol-3P-pentade + 0.1498 1-acylglycerol-3P-stea + 0.0004 1-acylglycerol-3P-tetraco + 0.0004 1-acylglycerol-3P-trico + 0.0004 1-acylglycerol-3P-tridec  (cytosol)

19. MAR00561
   0.0001 1-acylglycerol-3P-10,13,16,19-doco + 0.0001 1-acylglycerol-3P-10,13,16-docosa + 0.0001 1-acylglycerol-3P-10-heptade + 0.0001 1-acylglycerol-3P-11,14,17-eico + 0.0001 1-acylglycerol-3P-11,14-eicosa + 0.0001 1-acylglycerol-3P-11-docose + 0.0001 1-acylglycerol-3P-11-eico + 0.0001 1-acylglycerol-3P-12,15,18,21-tetra + 0.0001 1-acylglycerol-3P-13,16,19-doco + 0.0001 1-acylglycerol-3P-13,16-docosa + 0.0001 1-acylglycerol-3P-13-docose + 0.0001 1-acylglycerol-3P-13-eicose + 0.0001 1-acylglycerol-3P-13-octade + 0.0001 1-acylglycerol-3P-15-tetra + 0.0081 1-acylglycerol-3P-4,7,10,13,16,19-doco + 0.0016 1-acylglycerol-3P-4,7,10,13,16-docosa + 0.0003 1-acylglycerol-3P-5,8,11,14,17-eico + 0.0001 1-acylglycerol-3P-5,8,11-eico + 0.0001 1-acylglycerol-3P-5-tetrade + 0.0001 1-acylglycerol-3P-6,9,12,15,18,21-tetra + 0.0001 1-acylglycerol-3P-6,9,12,15,18-tetraco + 0.0025 1-acylglycerol-3P-6,9,12,15-octa + 0.0001 1-acylglycerol-3P-6,9-octa + 0.0018 1-acylglycerol-3P-7,10,13,16,19-docosa + 0.0032 1-acylglycerol-3P-7,10,13,16-docosa + 0.0229 1-acylglycerol-3P-7-hexade + 0.0001 1-acylglycerol-3P-7-octade + 0.0001 1-acylglycerol-3P-7-tetrade + 0.0001 1-acylglycerol-3P-8,11,14,17-eico + 0.0001 1-acylglycerol-3P-8,11-eico + 0.0001 1-acylglycerol-3P-9,12,15,18,21-tetra + 0.0001 1-acylglycerol-3P-9,12,15,18-tetraco + 0.0001 1-acylglycerol-3P-9-eicose + 0.0001 1-acylglycerol-3P-9-heptade + 0.0001 1-acylglycerol-3P-9-octade + 0.0001 1-acylglycerol-3P-9-tetrade + 0.0521 1-acylglycerol-3P-arach + 0.0217 1-acylglycerol-3P-cis-vac + 0.0023 1-acylglycerol-3P-dihomo-gamma + 0.0001 1-acylglycerol-3P-docosa + 0.0001 1-acylglycerol-3P-eico + 0.003 1-acylglycerol-3P-gamma-lin + 0.0001 1-acylglycerol-3P-heneico + 0.0001 1-acylglycerol-3P-heptade + 0.0001 1-acylglycerol-3P-hexacosa + 0.0001 1-acylglycerol-3P-hexecose + 0.0001 1-acylglycerol-3P-laur + 0.281 1-acylglycerol-3P-lin + 0.0119 1-acylglycerol-3P-linolen + 0.0024 1-acylglycerol-3P-myrist + 0.0001 1-acylglycerol-3P-nanode + 0.4226 1-acylglycerol-3P-ol + 0.12 1-acylglycerol-3P-palm + 0.0001 1-acylglycerol-3P-palmn + 0.0001 1-acylglycerol-3P-pentade + 0.0384 1-acylglycerol-3P-stea + 0.0001 1-acylglycerol-3P-tetraco + 0.0001 1-acylglycerol-3P-trico + 0.0001 1-acylglycerol-3P-tridec -> 1-acylglycerol-3P-bile-PC pool  (cytosol)
   Evidence: PMID 3111757

20. acyl-CoA pool formation and breakdown (MAR10036)
   acyl-CoA pool <-> 0.0004 (10Z)-heptadecenoyl-CoA + 0.0004 (11Z)-docosenoyl-CoA + 0.0004 (11Z)-eicosenoyl-CoA + 0.0004 (11Z,14Z)-eicosadienoyl-CoA + 0.0004 (11Z,14Z,17Z)-eicosatrienoyl-CoA + 0.0004 (13Z)-docosenoyl-CoA + 0.0004 (13Z)-eicosenoyl-CoA + 0.0004 (13Z)-octadecenoyl-CoA + 0.0004 (13Z,16Z)-docosadienoyl-CoA + 0.0004 (15Z)-tetracosenoyl-CoA + 0.0038 (4Z,7Z,10Z,13Z,16Z)-docosapentaenoyl-CoA + 0.0278 (4Z,7Z,10Z,13Z,16Z,19Z)-docosahexaenoyl-CoA + 0.0004 (5Z,8Z,11Z)-eicosatrienoyl-CoA + 0.0116 (5Z,8Z,11Z,14Z,17Z)-eicosapentaenoyl-CoA + 0.0004 (6Z,9Z)-octadecadienoyl-CoA + 0.0025 (6Z,9Z,12Z,15Z)-octadecatetraenoyl-CoA + 0.0004 (6Z,9Z,12Z,15Z,18Z)-tetracosapentaenoyl-CoA + 0.0004 (6Z,9Z,12Z,15Z,18Z,21Z)-tetracosahexaenoyl-CoA + 0.0004 (7Z)-octadecenoyl-CoA + 0.0004 (7Z)-tetradecenoyl-CoA + 0.0014 (7Z,10Z,13Z,16Z)-docosatetraenoyl-CoA + 0.0059 (7Z,10Z,13Z,16Z,19Z)-docosapentaenoyl-CoA + 0.0004 (8Z,11Z)-eicosadienoyl-CoA + 0.0115 (8Z,11Z,14Z,17Z)-eicosatetraenoyl-CoA + 0.0004 (9E)-octadecenoyl-CoA + 0.0004 (9E)-tetradecenoyl-CoA + 0.0004 (9Z,12Z,15Z,18Z)-tetracosatetraenoyl-CoA + 0.0004 (9Z,12Z,15Z,18Z,21Z)-tetracosapentaenoyl-CoA + 0.0004 10,13,16,19-docosatetraenoyl-CoA + 0.0004 10,13,16-docosatrienoyl-CoA + 0.0004 12,15,18,21-tetracosatetraenoyl-CoA + 0.0004 13,16,19-docosatrienoyl-CoA + 0.0004 5-tetradecenoyl-CoA + 0.0004 7-hexadecenoyl-CoA + 0.0004 9-eicosenoyl-CoA + 0.0004 9-heptadecenoyl-CoA + 0.1083 arachidonyl-CoA + 0.025 cis-vaccenoyl-CoA + 0.0215 dihomo-gamma-linolenoyl-CoA + 0.0004 docosanoyl-CoA + 0.0004 eicosanoyl-CoA + 0.0029 gamma-linolenoyl-CoA + 0.0004 heneicosanoyl-CoA + 0.0004 heptadecanoyl-CoA + 0.0004 hexacosanoyl-CoA + 0.0004 hexacosenoyl-CoA + 0.0004 lauroyl-CoA + 0.0084 linolenoyl-CoA + 0.1915 linoleoyl-CoA + 0.0133 myristoyl-CoA + 0.0004 nonadecanoyl-CoA + 0.1545 oleoyl-CoA + 0.0219 palmitoleoyl-CoA + 0.222 palmitoyl-CoA + 0.0004 pentadecanoyl-CoA + 0.1498 stearoyl-CoA + 0.0004 tetracosanoyl-CoA + 0.0004 tricosanoyl-CoA + 0.0004 tridecanoyl-CoA  (cytosol)

21. MAR00553
   0.0001 (10Z)-heptadecenoyl-CoA + 0.0001 (11Z)-docosenoyl-CoA + 0.0001 (11Z)-eicosenoyl-CoA + 0.0001 (11Z,14Z)-eicosadienoyl-CoA + 0.0001 (11Z,14Z,17Z)-eicosatrienoyl-CoA + 0.0001 (13Z)-docosenoyl-CoA + 0.0001 (13Z)-eicosenoyl-CoA + 0.0001 (13Z)-octadecenoyl-CoA + 0.0001 (13Z,16Z)-docosadienoyl-CoA + 0.0001 (15Z)-tetracosenoyl-CoA + 0.0016 (4Z,7Z,10Z,13Z,16Z)-docosapentaenoyl-CoA + 0.0081 (4Z,7Z,10Z,13Z,16Z,19Z)-docosahexaenoyl-CoA + 0.0001 (5Z,8Z,11Z)-eicosatrienoyl-CoA + 0.0003 (5Z,8Z,11Z,14Z,17Z)-eicosapentaenoyl-CoA + 0.0001 (6Z,9Z)-octadecadienoyl-CoA + 0.0025 (6Z,9Z,12Z,15Z)-octadecatetraenoyl-CoA + 0.0001 (6Z,9Z,12Z,15Z,18Z)-tetracosapentaenoyl-CoA + 0.0001 (6Z,9Z,12Z,15Z,18Z,21Z)-tetracosahexaenoyl-CoA + 0.0001 (7Z)-octadecenoyl-CoA + 0.0001 (7Z)-tetradecenoyl-CoA + 0.0032 (7Z,10Z,13Z,16Z)-docosatetraenoyl-CoA + 0.0018 (7Z,10Z,13Z,16Z,19Z)-docosapentaenoyl-CoA + 0.0001 (8Z,11Z)-eicosadienoyl-CoA + 0.0001 (8Z,11Z,14Z,17Z)-eicosatetraenoyl-CoA + 0.0001 (9E)-octadecenoyl-CoA + 0.0001 (9E)-tetradecenoyl-CoA + 0.0001 (9Z,12Z,15Z,18Z)-tetracosatetraenoyl-CoA + 0.0001 (9Z,12Z,15Z,18Z,21Z)-tetracosapentaenoyl-CoA + 0.0001 10,13,16,19-docosatetraenoyl-CoA + 0.0001 10,13,16-docosatrienoyl-CoA + 0.0001 12,15,18,21-tetracosatetraenoyl-CoA + 0.0001 13,16,19-docosatrienoyl-CoA + 0.0001 5-tetradecenoyl-CoA + 0.0229 7-hexadecenoyl-CoA + 0.0001 9-eicosenoyl-CoA + 0.0001 9-heptadecenoyl-CoA + 0.0521 arachidonyl-CoA + 0.0217 cis-vaccenoyl-CoA + 0.0023 dihomo-gamma-linolenoyl-CoA + 0.0001 docosanoyl-CoA + 0.0001 eicosanoyl-CoA + 0.003 gamma-linolenoyl-CoA + 0.0001 heneicosanoyl-CoA + 0.0001 heptadecanoyl-CoA + 0.0001 hexacosanoyl-CoA + 0.0001 hexacosenoyl-CoA + 0.0001 lauroyl-CoA + 0.0119 linolenoyl-CoA + 0.281 linoleoyl-CoA + 0.0024 myristoyl-CoA + 0.0001 nonadecanoyl-CoA + 0.4226 oleoyl-CoA + 0.0001 palmitoleoyl-CoA + 0.12 palmitoyl-CoA + 0.0001 pentadecanoyl-CoA + 0.0384 stearoyl-CoA + 0.0001 tetracosanoyl-CoA + 0.0001 tricosanoyl-CoA + 0.0001 tridecanoyl-CoA -> acyl-CoA-bile-PC pool  (cytosol)
   Evidence: PMID 3111757

22. cholesterol-ester pool formation and breakdown (MAR10038)
   cholesterol-ester pool <-> 0.0004 cholesterol-ester-10,13,16,19-docosa + 0.0004 cholesterol-ester-10,13,16-docosa + 0.0004 cholesterol-ester-10-hepta + 0.0004 cholesterol-ester-11,14,17-eico + 0.0004 cholesterol-ester-11,14-eicosa + 0.0004 cholesterol-ester-11-docose + 0.0004 cholesterol-ester-11-eico + 0.0004 cholesterol-ester-12,15,18,21-tetracosa + 0.0004 cholesterol-ester-13,16,19-doco + 0.0004 cholesterol-ester-13,16-docosa + 0.0004 cholesterol-ester-13-docose + 0.0004 cholesterol-ester-13-eicose + 0.0004 cholesterol-ester-13-octade + 0.0004 cholesterol-ester-15-tetra + 0.0278 cholesterol-ester-4,7,10,13,16,19-doco + 0.0038 cholesterol-ester-4,7,10,13,16-docosa + 0.0116 cholesterol-ester-5,8,11,14,17-eico + 0.0004 cholesterol-ester-5,8,11-eico + 0.0004 cholesterol-ester-5-tetra + 0.0004 cholesterol-ester-6,9,12,15,18,21-tetra + 0.0004 cholesterol-ester-6,9,12,15,18-tetraco + 0.0025 cholesterol-ester-6,9,12,15-octa + 0.0004 cholesterol-ester-6,9-octa + 0.0059 cholesterol-ester-7,10,13,16,19-docosa + 0.0014 cholesterol-ester-7,10,13,16-docosa + 0.0004 cholesterol-ester-7-hexa + 0.0004 cholesterol-ester-7-octade + 0.0004 cholesterol-ester-7-tetrade + 0.0115 cholesterol-ester-8,11,14,17-eico + 0.0004 cholesterol-ester-8,11-eico + 0.0004 cholesterol-ester-9,12,15,18,21-tetra + 0.0004 cholesterol-ester-9,12,15,18-tetraco + 0.0004 cholesterol-ester-9-eicose + 0.0004 cholesterol-ester-9-heptade + 0.0004 cholesterol-ester-9-octa + 0.0004 cholesterol-ester-9-tetrade + 0.1083 cholesterol-ester-arach + 0.025 cholesterol-ester-cis-vac + 0.0215 cholesterol-ester-dihomo-gamma + 0.0004 cholesterol-ester-docosa + 0.0004 cholesterol-ester-eico + 0.0029 cholesterol-ester-gamma-lin + 0.0004 cholesterol-ester-heneico + 0.0004 cholesterol-ester-hepta + 0.0004 cholesterol-ester-hexacosa + 0.0004 cholesterol-ester-hexecose + 0.0004 cholesterol-ester-laur + 0.1915 cholesterol-ester-lin + 0.0084 cholesterol-ester-linolen + 0.0133 cholesterol-ester-myrist + 0.0004 cholesterol-ester-nanode + 0.1545 cholesterol-ester-ol + 0.222 cholesterol-ester-palm + 0.0219 cholesterol-ester-palmn + 0.0004 cholesterol-ester-penta + 0.1498 cholesterol-ester-stea + 0.0004 cholesterol-ester-tetraco + 0.0004 cholesterol-ester-trico + 0.0004 cholesterol-ester-tridec  (endoplasmic reticulum)

23. MAR00031
   0.19 1,2-diacylglycerol-LD-TAG pool + 0.0014 1-acyl-PE pool + 0.0024 1-radyl-2-acyl-sn-glycero-3-phosphocholine + 0.0006 2-lysolecithin pool + 0.005 cholesterol + 0.34 cholesterol-ester pool + 0.0008 O-1-alk-1-enyl-2-acyl-sn-glycero-3-phosphoethanolamine + 0.0092 PC-LD pool + 0.0034 PE-LD pool + 0.0016 PI pool + 0.0002 PS-LD pool + 0.0004 SM pool + 0.44 TAG-LD pool + 0.005 fatty acid pool -> lipid droplet  (cytosol)
   Genes: PLIN3 or FITM1 or PLIN2 or PLIN1 or PLIN4 or BSCL2 or CIDEA or FITM2 Closed in the default model.

24. MAR00032
   lipid droplet -> 0.19 1,2-diacylglycerol-LD-TAG pool + 0.0014 1-acyl-PE pool + 0.0024 1-radyl-2-acyl-sn-glycero-3-phosphocholine + 0.0006 2-lysolecithin pool + 0.005 cholesterol + 0.34 cholesterol-ester pool + 0.0008 O-1-alk-1-enyl-2-acyl-sn-glycero-3-phosphoethanolamine + 0.0092 PC-LD pool + 0.0034 PE-LD pool + 0.0016 PI pool + 0.0002 PS-LD pool + 0.0004 SM pool + 0.44 TAG-LD pool + 0.005 fatty acid pool  (cytosol)
   Genes: PRKACA or PRKACB or PRKACG or FABP4 or PPP1CA or PPP1CC or PPP1CB Closed in the default model.

25. Fatty acid pool formation and breakdown (MAR10033)
   fatty acid pool -> 0.0004 (10Z)-heptadecenoic acid + 0.0004 (11Z,14Z)-eicosadienoic acid + 0.0004 (11Z,14Z,17Z)-eicosatrienoic acid + 0.0004 (13Z)-eicosenoic acid + 0.0004 (13Z)-octadecenoic acid + 0.0004 (13Z,16Z)-docosadienoic acid + 0.0038 (4Z,7Z,10Z,13Z,16Z)-DPA + 0.0004 (6Z,9Z)-octadecadienoic acid + 0.0004 (6Z,9Z,12Z,15Z,18Z)-TPA + 0.0004 (6Z,9Z,12Z,15Z,18Z,21Z)-THA + 0.0004 (7Z)-octadecenoic acid + 0.0004 (7Z)-tetradecenoic acid + 0.0004 (9E)-tetradecenoic acid + 0.0004 (9Z,12Z,15Z,18Z)-TTA + 0.0004 (9Z,12Z,15Z,18Z,21Z)-TPA + 0.0004 10,13,16,19-docosatetraenoic acid + 0.0004 10,13,16-docosatriynoic acid + 0.0004 12,15,18,21-tetracosatetraenoic acid + 0.0004 13,16,19-docosatrienoic acid + 0.0004 7-palmitoleic acid + 0.0004 8,11-eicosadienoic acid + 0.0004 9-eicosenoic acid + 0.0004 9-heptadecylenic acid + 0.0014 adrenic acid + 0.1083 arachidonate + 0.0004 behenic acid + 0.0004 cerotic acid + 0.0004 cis-cetoleic acid + 0.0004 cis-erucic acid + 0.0004 cis-gondoic acid + 0.025 cis-vaccenic acid + 0.0278 DHA + 0.0215 dihomo-gamma-linolenate + 0.0059 DPA + 0.0004 eicosanoate + 0.0004 elaidate + 0.0116 EPA + 0.0029 gamma-linolenate + 0.0004 henicosanoic acid + 0.0004 lauric acid + 0.0004 lignocerate + 0.1915 linoleate + 0.0084 linolenate + 0.0004 margaric acid + 0.0004 mead acid + 0.0133 myristic acid + 0.0004 nervonic acid + 0.0004 nonadecylic acid + 0.1545 oleate + 0.0115 omega-3-arachidonic acid + 0.222 palmitate + 0.0219 palmitolate + 0.0004 pentadecylic acid + 0.0004 physeteric acid + 0.1498 stearate + 0.0025 stearidonic acid + 0.0004 tricosanoic acid + 0.0004 tridecylic acid + 0.0004 ximenic acid  (cytosol) Closed in the default model.